lane122s000532_bin.1.p (franciscozorrilla/soil_auxo): Carbohydrates and related molecules
Organism: an organism or community that the file does not name
17 reactions and 13 genes.
The model file names no subsystems; reactions are grouped by the subsystem or pathway that their identifiers have in BiGG, VMH, KEGG or MetaCyc, so a group may be only a fragment of its pathway.

- H2O + NAD+ + Propanal → 2 H+ + NADH + Propionate (n-C3:0) in the cytosol. Aldehyde dehydrogenase  propanal  NAD, encoded by NODE_1_length_1542392_cov_147_430823_1350.
- Aminoacetaldehyde C2H5NO + H2O + NAD+ → Glycine + 2 H+ + NADH in the cytosol. Aldehyde dehydrogenase  aminoacetaldehyde  NAD, encoded by NODE_1_length_1542392_cov_147_430823_1350.
- H2O + S Methylmalonate semialdehyde + NAD+ → 2 H+ + Methylmalonate + NADH in the cytosol. Aldehyde dehydrogenase  methylmalonate semialdehyde  NAD, encoded by NODE_1_length_1542392_cov_147_430823_1350.
- H2O + Hexanal + NAD+ → 2 H+ + Hexanoate (n-C6:0) + NADH in the cytosol. Aldehyde dehydrogenase  hexanal  NAD (EC 1.2.1.3, 1.2.1.36, 1.2.1.48, 1.2.1.5), encoded by NODE_1_length_1542392_cov_147_430823_1350.
- L-Arabinose + H+ + NADPH ⇌ L Arabinitol + NADP+ in the cytosol. Arabinose reductase (EC 1.1.1.2, 1.1.1.21), encoded by NODE_4_length_390096_cov_162_511842_31 or NODE_8_length_141455_cov_162_259623_43.
- Cellobiose + H2O → 2 D-Glucose in the extracellular space. Beta glucosidase  cellobiose (EC 3.2.1.21, 3.2.1.74), encoded by NODE_5_length_267825_cov_149_979145_40.
- H2O + Alpha Methyl D glucoside → D-Glucose + Methanol in the extracellular space. Beta glucosidase  methyl alpha D glucoside (EC 3.2.1.21), encoded by NODE_5_length_267825_cov_149_979145_40.
- H2O + Beta Methylglucoside → D-Glucose + Methanol in the extracellular space. Beta glucosidase (EC 3.2.1.21), encoded by NODE_5_length_267825_cov_149_979145_40.
- Formamide + H2O → Formate + Ammonium in the cytosol. FORAMD (EC 3.5.1.49), no gene assigned.
- 2 Glyoxylate + H+ → 2 Hydroxy 3 oxopropanoate + CO2 in the cytosol. Glyoxalate carboligase (EC 4.1.1.47), encoded by NODE_2_length_1413223_cov_135_813849_1387.
- (R)-Glycerate + NAD+ ⇌ 2 Hydroxy 3 oxopropanoate + H+ + NADH in the cytosol. 2 hydroxy 3 oxopropionate reductase  NAD (EC 1.1.1.60), encoded by NODE_1_length_1542392_cov_147_430823_844.
- ATP + D Gluconate ⇌ 6-Phospho-D-gluconate + ADP + H+ in the cytosol. Gluconokinase (EC 2.7.1.12), encoded by NODE_1_length_1542392_cov_147_430823_1503.
- 2-Inosose + ATP → ADP + Dihydroxyacetone phosphate + 2 H+ + Malonate semialdehyde in the cytosol. Inositol catabolic reactions  lumped, no gene assigned.
- 2-Methylcitrate ⇌ Methylisocitrate in the cytosol. Methyl cis aconitase, encoded by NODE_2_length_1413223_cov_135_813849_1345.
- Dextrin + 2 H2O → 2 D-Glucose in the cytosol. Maltodextrin glucosidase  dextrin, encoded by NODE_1_length_1542392_cov_147_430823_872.
- H2O + Salicin 6-phosphate → 2 Hydroxymethyl phenol + D-Glucose 6-phosphate in the cytosol. Salicin 6 phosphate glucohydrolase (EC 3.2.1.86), encoded by NODE_4_length_390096_cov_162_511842_353.
- FADH2 [cytosol] + 2 H+ [extracellular space] + Menaquinone 7 [cytosol] → FAD [cytosol] + 2 H+ [cytosol] + Menaquinol 7 [cytosol]. Succinate dehydrogenase, encoded by NODE_1_length_1542392_cov_147_430823_391 and NODE_1_length_1542392_cov_147_430823_392 and NODE_1_length_1542392_cov_147_430823_393.

Genes: NODE_1_length_1542392_cov_147_430823_1350, NODE_4_length_390096_cov_162_511842_31, NODE_8_length_141455_cov_162_259623_43, NODE_5_length_267825_cov_149_979145_40, NODE_2_length_1413223_cov_135_813849_1387, NODE_1_length_1542392_cov_147_430823_1503, NODE_1_length_1542392_cov_147_430823_844, NODE_2_length_1413223_cov_135_813849_1345, NODE_1_length_1542392_cov_147_430823_872, NODE_4_length_390096_cov_162_511842_353, NODE_1_length_1542392_cov_147_430823_391, NODE_1_length_1542392_cov_147_430823_392, NODE_1_length_1542392_cov_147_430823_393